Phosphatidylcholine Biosynthesis PC(22:4(7Z,10Z,13Z,16Z)/18:3(6Z,9Z,12Z)) (SMP0131220, PW132888)

Organism: Mus musculus
Category: Metabolite Pathway / Metabolic
Propagated by homology from PW015762

Description:
Phosphatidylcholines (PC) are a class of phospholipids that incorporate a phosphocholine headgroup into a diacylglycerol backbone. They are the most abundant phospholipid in eukaryotic cell membranes and has both structural and signalling roles. In eukaryotes, there exist two phosphatidylcholine biosynthesis pathways: the Kennedy pathway and the methylation pathway. The Kennedy pathway begins with the direct phosphorylation of free choline into phosphocholine followed by conversion into CDP-choline and subsequently phosphatidylcholine. It is the major synthesis route in animals. The methylation pathway involves the 3 successive methylations of phosphatidylethanolamine to form phosphatidylcholine. The first reaction of the Kennedy pathway involves the cytosol-localized enzyme choline/ethanolamine kinase catalyzing the conversion of choline into phosphocholine. Second, choline-phosphate cytidylyltransferase, localized to the endoplasmic reticulum membrane, catalyzes the conversion of phosphocholine to CDP-choline. Last, choline/ethanolaminephosphotransferase catalyzes phosphatidylcholine biosynthesis from CDP-choline. It requires either magnesium or manganese ions as cofactors. A parallel Kennedy pathway forms phosphatidylethanolamine from ethanolamine - the only difference being a different enzyme, ethanolamine-phosphate cytidylyltransferase, catalyzing the second step. Phosphatidylethanolamine is also synthesized from phosphatidylserine in the mitochondrial membrane by phosphatidylserine decarboxylase. Phosphatidylethanolamine funnels into the methylation pathway in which phosphatidylethanolamine N-methyltransferase (PEMT) then catalyzes three sequential N-methylation steps to convert phosphatidylethanolamine to phosphatidylcholine. PEMT uses S-adenosyl-L-methionine as a methyl donor.

Proteins:
Ethanolamine-phosphate cytidylyltransferase (Pcyt2, Q922E4); Phosphatidylethanolamine N-methyltransferase (Pemt, Q61907); Phosphatidylethanolamine N-methyltransferase (Pemt, Q8R0I1); Choline-phosphate cytidylyltransferase; Choline/ethanolamine kinase; Choline/EthanolaminePhosphoTransferase

Genes in the diagram:
Chka, Cept1

Metabolites:
Adenosine diphosphate; Adenosine triphosphate; Carbon dioxide; CDP-Choline; CDP-ethanolamine; Choline; Cytidine monophosphate; Cytidine triphosphate; DG(22:4(7Z,10Z,13Z,16Z)/18:3(6Z,9Z,12Z)/0:0); Ethanolamine; Hydrogen Ion; O-Phosphoethanolamine; PC(22:4(7Z,10Z,13Z,16Z)/18:3(6Z,9Z,12Z)); PE(22:4(7Z,10Z,13Z,16Z)/18:3(6Z,9Z,12Z)); PE-NMe(22:4(7Z,10Z,13Z,16Z)/18:3(6Z,9Z,12Z)); PE-NMe2(22:4(7Z,10Z,13Z,16Z)/18:3(6Z,9Z,12Z)); Phosphorylcholine; PS(22:4(7Z,10Z,13Z,16Z)/18:3(6Z,9Z,12Z)); Pyrophosphate; S-Adenosylhomocysteine; S-Adenosylmethionine

Reactions among these elements:
1. Ethanolamine + Adenosine triphosphate => O-Phosphoethanolamine + Adenosine diphosphate + Hydrogen Ion; enzyme: Choline/ethanolamine kinase (Chka)
2. Cytidine triphosphate + O-Phosphoethanolamine => Pyrophosphate + CDP-ethanolamine; enzyme: Ethanolamine-phosphate cytidylyltransferase (Pcyt2)
3. CDP-ethanolamine + DG(22:4(7Z,10Z,13Z,16Z)/18:3(6Z,9Z,12Z)/0:0) => Cytidine monophosphate + PE(22:4(7Z,10Z,13Z,16Z)/18:3(6Z,9Z,12Z)); enzyme: Choline/ethanolaminephosphotransferase
4. S-Adenosylmethionine + PE(22:4(7Z,10Z,13Z,16Z)/18:3(6Z,9Z,12Z)) => S-Adenosylhomocysteine + PE-NMe(22:4(7Z,10Z,13Z,16Z)/18:3(6Z,9Z,12Z)); enzyme: Phosphatidylethanolamine N-methyltransferase
5. PE-NMe(22:4(7Z,10Z,13Z,16Z)/18:3(6Z,9Z,12Z)) + S-Adenosylmethionine => PE-NMe2(22:4(7Z,10Z,13Z,16Z)/18:3(6Z,9Z,12Z)) + S-Adenosylhomocysteine; enzyme: Phosphatidylethanolamine N-methyltransferase
6. S-Adenosylmethionine + PE-NMe2(22:4(7Z,10Z,13Z,16Z)/18:3(6Z,9Z,12Z)) => S-Adenosylhomocysteine + PC(22:4(7Z,10Z,13Z,16Z)/18:3(6Z,9Z,12Z)); enzyme: Phosphatidylethanolamine N-methyltransferase
7. Choline + Adenosine triphosphate => Phosphorylcholine + Adenosine diphosphate; enzyme: Choline/ethanolamine kinase (Chka)
8. Phosphorylcholine + Cytidine triphosphate + Hydrogen Ion => CDP-Choline + Pyrophosphate; enzyme: Choline-phosphate cytidylyltransferase (Pcyt1a)
9. CDP-Choline + DG(22:4(7Z,10Z,13Z,16Z)/18:3(6Z,9Z,12Z)/0:0) => Cytidine monophosphate + Hydrogen Ion + PC(22:4(7Z,10Z,13Z,16Z)/18:3(6Z,9Z,12Z)); enzyme: Choline/ethanolaminephosphotransferase
10. PS(22:4(7Z,10Z,13Z,16Z)/18:3(6Z,9Z,12Z)) => PE(22:4(7Z,10Z,13Z,16Z)/18:3(6Z,9Z,12Z)) + Carbon dioxide; enzyme: Phosphatidylserine decarboxylase

References:
PMID 8307580, PMID 7918629, PMID 9148929, PMID 15489334, PMID 21183079, PMID 9714798, PMID 10706593, PMID 19468303